One subsystem of myb71 (jotech/gapseq), a genome-scale metabolic model of an organism or community that the file does not name: 4 reactions and 7 genes.

1. Propanoate:CoA ligase (AMP-forming), EC 6.2.1.17
   ATP + CoA + Propionate → PPi + H+ + AMP + Propionyl-CoA  (cytosol)
   Genes: MYb71_1_2261 or MYb71_1_2332 or MYb71_2_1629
   KEGG R00925; MetaNetX MNXR106753

2. ATP:propanoate adenylyltransferase, EC 6.2.1.17
   ATP + Propionate → PPi + Propionyladenylate  (cytosol)
   Genes: MYb71_1_2261 or MYb71_1_2332 or MYb71_2_1629
   KEGG R01354; MetaNetX MNXR106947

3. Propionyladenylate:CoA propionyltransferase, EC 6.2.1.17
   CoA + Propionyladenylate → H+ + AMP + Propionyl-CoA  (cytosol)
   Genes: MYb71_1_2261 or MYb71_1_2332 or MYb71_2_1629
   KEGG R00926; MetaNetX MNXR106754

4. 3-Hydroxypropionyl-CoA hydro-lyase, EC 4.2.1.116
   3-Hydroxypropanoyl-CoA ⇌ H2O + Acrylyl-CoA  (cytosol)
   Genes: MYb71_1_2749 or MYb71_1_937 or MYb71_2_1230 or MYb71_2_815
   KEGG R03045; MetaNetX MNXR100691

Subsystem: acrylate degradation II